AGORA2 Lactobacillus paracasei LPC 37: Pyrimidine catabolism
Organism: Lactobacillus paracasei LPC 37
8 reactions and 10 genes.
Reactions are grouped by the subsystem they have in other AGORA2 strains.

- 2-Deoxy-5-hydroxymethylcytidine-5-diphosphate + ATP <=> 2-Deoxy-5-hydroxymethylcytidine-5-triphosphate + ADP in the cytoplasm. ATP:2-deoxy-5-hydroxymethylcytidine-5-diphosphate phosphotransferase, encoded by WP_003569272.1.
- dCMP + H2O + H+ => dUMP + Ammonium in the cytoplasm. dCMP deaminase irreversible, encoded by LCALPC37_RS01020.
- dCTP + 2 H2O => dUMP + Ammonium + Diphosphate in the cytoplasm. dCTP aminohydrolase (dUMP-forming), encoded by WP_003570376.1 or LCALPC37_RS00885. MetaNetX MNXR93919.
- Deoxycytidine + H2O + H+ => Deoxyuridine + Ammonium in the cytoplasm. Deoxycytidine Deaminase (EC 3.5.4.5), encoded by WP_003570376.1 or LCALPC37_RS00885 or LCALPC37_RS10535. Rhea 13436; KEGG R02485; MetaNetX MNXR97207.
- dUTP + H2O => dUMP + H+ + Diphosphate in the cytoplasm. DUTP Diphosphatase (EC 3.6.1.-, 3.6.1.23, 3.6.1.9), encoded by LCALPC37_RS13965 or WP_003564150.1 or LCALPC37_RS09805. Rhea 10251; KEGG R02100; MetaNetX MNXR97822.
- Cytidine + H2O + H+ => Ammonium + Uridine in the cytoplasm. Cytidine Deaminase (EC 3.5.4.5), encoded by WP_003570376.1 or LCALPC37_RS00885 or LCALPC37_RS10535. Rhea 16072; KEGG R01878; MetaNetX MNXR97039.
- phosphate + Uridine <=> alpha-D-Ribose 1-phosphate + uracil in the cytoplasm. Pyrimidine-Nucleoside Phosphorylase (Uracil) (EC 2.4.2.2, 2.4.2.3), encoded by WP_003606602.1 or LCALPC37_RS12650. Rhea 24391; KEGG R01876; MetaNetX MNXR103377.
- cytosine + alpha-D-Ribose 1-phosphate <=> Cytidine + phosphate in the cytoplasm. pyrimidine nucleoside phosphorylase cytosine (EC 2.4.2.2), encoded by WP_003606602.1 or LCALPC37_RS12650. MetaNetX MNXR4547.

Genes: WP_003569272.1, WP_003570376.1, LCALPC37_RS00885, LCALPC37_RS10535, LCALPC37_RS01020, LCALPC37_RS13965, WP_003564150.1, LCALPC37_RS09805, WP_003606602.1, LCALPC37_RS12650